1162717.3 (emmamglass/ProbioticsAndWomensHealth): Lysine biosynthesis
Organism: Pseudostreptobacillus hongkongensis
11 reactions and 9 genes.
The model file names no subsystems; reactions are grouped by the subsystem or pathway that their identifiers have in BiGG, VMH, KEGG or MetaCyc, so a group may be only a fragment of its pathway.
Identifiers like smf:Smon_0642 are KEGG genes, often of other species, which seem to stand in for this genome's matching genes.

1. Acetyl-L,L-diaminopimelate aminotransferase (rxn03086_c), EC 2.6.1.-
   N-acetyl-LL-2,6-diaminopimelate + 2-Oxoglutarate ⇌ L-2-Acetamido-6-oxopimelate + L-Glutamate  (cytosol)
   Genes: smf:Smon_0642

2. 2-Aminoadipic Aminotransferase (rxn17384_c), EC 2.6.1.39
   L-2-Aminoadipate + 2-Oxoglutarate ⇌ 2-Oxoadipate + L-Glutamate  (cytosol)
   Genes: cazo:G3A45_01270

3. Acetyl-CoA:L-2,3,4,5-tetrahydrodipicolinate N2-acetyltransferase (rxn03030_c), EC 2.3.1.89
   tetrahydrodipicolinate + H2O + Acetyl-CoA ⇌ L-2-Acetamido-6-oxopimelate + CoA  (cytosol)
   Genes: smf:Smon_1022

4. N-Succinyl-LL-2,6-diaminoheptanedioate amidohydrolase (rxn01973_c), EC 3.5.1.18
   N-Succinyl-L-2,6-diaminopimelate + H2O ⇌ Succinate + LL-2,6-Diaminopimelate  (cytosol)
   Genes: lacy:A4V08_35160

5. DAPE (rxn27789_c), EC 5.1.1.7
   LL-2,6-Diaminopimelate ⇌ meso-2,6-Diaminopimelate  (cytosol)
   Genes: smf:Smon_0998

6. Udp-N-Acetylmuramoyl-L-Alanyl-D-Glutamate:(L)-Meso-2,6-Diaminoheptanedioate Gamma-Ligase (Adp-Forming) (rxn02011_c), EC 6.3.2.13
   UDP-N-acetylmuramoyl-L-alanyl-D-glutamate + ATP + meso-2,6-Diaminopimelate → UDP-N-acetylmuramoyl-L-alanyl-D-gamma-glutamyl-meso-2-6-diaminopimelate + ADP + Phosphate + H+  (cytosol)
   Genes: smf:Smon_0083

7. UDP-N-acetylmuramoyl-L-alanyl-D-glutamyl-meso-2,6-diaminopimeloyl-D-alanyl-D-alanine synthetase (rxn13914_c), EC 6.3.2.10, 6.3.2.15
   Ala-Ala + UDP-N-acetylmuramoyl-L-alanyl-D-gamma-glutamyl-meso-2-6-diaminopimelate + ATP ⇌ UDP-N-acetylmuramoyl-L-alanyl-D-glutamyl-6-carboxy-L-lysyl-D-alanyl- D-alanine + ADP + Phosphate + H+  (cytosol)
   Genes: smf:Smon_0025 or thu:AC731_011185

8. Meso-2,6-Diaminoheptanedioate Carboxy-Lyase (L-Lysine-Forming) (rxn00313_c), EC 4.1.1.20
   meso-2,6-Diaminopimelate + H+ → CO2 + L-Lysine  (cytosol)

9. N6-Acetyl-LL-2,6-diaminoheptanedioate amidohydrolase (rxn01972_c), EC 3.5.1.47
   N-acetyl-LL-2,6-diaminopimelate + H2O ⇌ LL-2,6-Diaminopimelate + Acetate  (cytosol)

10. (S)-2,3,4,5-tetrahydropyridine-2,6-dicarboxylate:NAD(P)+ oxidoreductase (rxn27816_c), EC 1.3.1.26
   NAD + tetrahydrodipicolinate ⇌ Dihydrodipicolinate + NADH + H+  (cytosol)
   Genes: smf:Smon_1005

11. (S)-2,3,4,5-tetrahydropyridine-2,6-dicarboxylate:NAD(P)+ oxidoreductase (rxn27815_c), EC 1.3.1.26
   NADP + tetrahydrodipicolinate ⇌ NADPH + H+ + Dihydrodipicolinate  (cytosol)
   Genes: smf:Smon_1005